Path2Models BMID000000141847: Biosynthesis of siderophore group nonribosomal peptides
Organism: Listeria monocytogenes serotype 4b (strain CLIP80459)
1 reaction and 2 genes.
The model assigns no subsystems; reactions are grouped by the KEGG pathway of their KEGG reaction, so a group may be only a fragment of its pathway. Arrows are two-way because the pipeline did not curate directions.

1. chorismate hydroxymutase (MNXR3070_i), EC 5.4.4.2, 5.4.99.6
   chorismate(2-) <-> isochorismate(2-)  (intracellular)
   Genes: Lm4b_01689 or MetaCyc_GJF9_2496_MONOMER